De Novo Triacylglycerol Biosynthesis TG(20:0/14:0/20:4(5Z,8Z,11Z,14Z)) (SMP0018876, PW019751)

Organism: Homo sapiens
Category: Metabolic

Summary
A triglyceride (TG, triacylglycerol, TAG, or triacylglyceride) is an ester derived from glycerol and three fatty acids. Triglycerides are the main constituents of body fat in humans and other animals, as well as vegetable fat. They are also present in the blood to enable the bidirectional transference of adipose fat and blood glucose from the liver, and are a major component of human skin oils. (Wikipedia) De novo biosynthesis of triglycerides is also known as the phosphatidic acid pathway, and it is mainly associated with the liver and adipose tissue. All membrane-localized enzymes are coloured dark green in the image. First, dihydroxyacetone phosphate (or glycerone phosphate) from glycolysis is used by the cytosolic enzyme glycerol-3-phosphate dehydrogenase [NAD(+)] to synthesize sn-glycerol 3-phosphate. Second, the mitochondrial outer membrane enzyme glycerol-3-phosphate acyltransferase esterifies an acyl-group to the sn-1 position of sn-glycerol 3-phosphate to form 1-acyl-sn-glycerol 3-phosphate (lysophosphatidic acid or LPA). The next three steps are localized to the endoplasmic reticulum membrane. The enzyme 1-acyl-sn-glycerol-3-phosphate acyltransferase converts LPA into phosphatidic acid (1,2-diacyl-sn-glycerol 3-phosphate) by esterifying an acyl-group to the sn-2 position of the glycerol backbone. Next, magnesium-dependent phosphatidate phosphatase catalyzes the conversion of phosphatidic acid into diacylglycerol. Last, the enzyme diacylglycerol O-acyltransferase synthesizes triacylglycerol from diacylglycerol and a fatty acyl-CoA.

Proteins
Glycerol-3-phosphate acyltransferase 1, mitochondrial (GPAM, Q9HCL2); Glycerol-3-phosphate dehydrogenase [NAD(+)], cytoplasmic (GPD1, P21695); 1-acyl-sn-glycerol-3-phosphate acyltransferase alpha (AGPAT1, Q99943); Diacylglycerol O-acyltransferase 1 (DGAT1, O75907); Phosphatidate phosphatase LPIN1 (LPIN1, Q14693)

Metabolites
Arachidonyl-CoA; Coenzyme A; DG(20:0/14:0/0:0); Dihydroxyacetone phosphate; Eicosanoyl-CoA; Glycerol 3-phosphate; Hydrogen Ion; LPA(20:0/0:0); NAD; NADH; PA(20:0/14:0); Phosphate; TG(20:0/14:0/20:4(5Z,8Z,11Z,14Z)); Tetradecanoyl-CoA; Water

Steps
1. NADH + Dihydroxyacetone phosphate + Hydrogen Ion => NAD + Glycerol 3-phosphate; enzyme: Glycerol-3-phosphate dehydrogenase [NAD(+)], cytoplasmic (GPD1)
2. Eicosanoyl-CoA + Glycerol 3-phosphate => Coenzyme A + LPA(20:0/0:0); enzyme: Glycerol-3-phosphate acyltransferase 1, mitochondrial (GPAM)
3. LPA(20:0/0:0) + Tetradecanoyl-CoA => Coenzyme A + PA(20:0/14:0); enzyme: 1-acyl-sn-glycerol-3-phosphate acyltransferase alpha (AGPAT1)
4. Water + PA(20:0/14:0) => DG(20:0/14:0/0:0) + Phosphate; enzyme: Phosphatidate phosphatase LPIN1 (LPIN1)
5. Arachidonyl-CoA + DG(20:0/14:0/0:0) => TG(20:0/14:0/20:4(5Z,8Z,11Z,14Z)) + Coenzyme A; enzyme: Diacylglycerol O-acyltransferase 1 (DGAT1)

Linked pathways
Glycolysis via Dihydroxyacetone phosphate

References
PMID 18238778, PMID 21873652, PMID 16214399, PMID 8944226, PMID 24549054, PMID 7772607, PMID 14702039, PMID 17974005